AGORA2 Escherichia coli P0298942 1: Valine, leucine, and isoleucine metabolism
Organism: Escherichia coli P0298942 1
29 reactions and 29 genes.

- 2 isobutyryl-CoA(4-) + O2 -> 2 2-Methylprop-2-enoyl-CoA + 2 H2O in the cytosol. acyl-CoA dehydrogenase (Isobutiryl-CoA) (EC 1.3.8.1), encoded by ECP02989421_RS02050.
- (R)-2,3-Dihydroxy-3-methylbutanoate -> 3-methyl-2-oxobutanoate + H2O in the cytosol. dihydroxy-acid dehydratase (2,3-dihydroxy-3-methylbutanoate) (EC 4.2.1.9), encoded by 1116141.3.555.peg.
- 3-Carboxy-3-hydroxy-4-methylpentanoate + CoA + H+ <-> 3-methyl-2-oxobutanoate + Acetyl-CoA + H2O in the cytosol. 3-methyl-2-oxobutanoate synthase (EC 2.3.3.13, 4.1.3.12), encoded by 1116141.3.234.peg.
- 2-Oxoglutarate + L-valine <-> 3-methyl-2-oxobutanoate + L-glutamate in the cytosol. Valine Transaminase (EC 2.6.1.42, 2.6.1.6), encoded by 1116141.3.554_18.peg.
- Pyruvate + L-valine <-> 3-methyl-2-oxobutanoate + L-alanine in the cytosol. Valine-pyruvate aminotransferase, reversible (EC 2.6.1.66), encoded by 1116141.3.4162.peg.
- 2-Oxoglutarate + L-isoleucine <-> 3-methyl-2-oxopentanoate + L-glutamate in the cytosol. Isoleucine Transaminase (EC 2.6.1.42), encoded by 1116141.3.554_18.peg.
- 3-methyl-2-oxopentanoate + CoA + NAD+ -> 2-methylbutanoyl-CoA(4-) + CO2 + NADH in the cytosol. 2-oxoisovalerate dehydrogenase (acylating; 3-methyl-2-oxopentanoate) (EC 1.2.1.25), no gene assigned.
- 2 2-methylbutanoyl-CoA(4-) + O2 -> 2 2-methylcrotonoyl-CoA(4-) + 2 H2O in the cytosol. (S)-2-methylbutanoyl-CoA:oxygen 2,3-oxidoreductase (EC 1.3.8.1), encoded by ECP02989421_RS02050.
- 2-Oxoglutarate + L-leucine <-> 4-methyl-2-oxopentanoate + L-glutamate in the cytosol. Leucine Transaminase (EC 2.6.1.42, 2.6.1.6, 2.6.1.67), encoded by 1116141.3.554_18.peg.
- 4-methyl-2-oxopentanoate + CoA + NAD+ <-> CO2 + Isovaleryl-CoA + NADH in the cytosol. 2-oxoisovalerate dehydrogenase (acylating; 4-methyl-2-oxopentaoate) (EC 1.2.1.25), no gene assigned.
- 3-hydroxy-2-methylpropanoate + NAD+ -> 2-methyl-3-oxopropanoate + H+ + NADH in the cytosol. 3 hydroxyisobutyrate dehydrogenase (EC 1.1.1.31), encoded by ECP02989421_RS14110 or ECP02989421_RS22195.
- D-erythro-3-Methylmalate + NAD+ -> 2-Oxobutanoate + CO2 + NADH in the cytosol. (2R,3S)-3-methylmalate:NAD+ oxidoreductase, encoded by 1116141.3.233.peg.
- 2-Oxobutanoate + Hydroxy ethyl Thiamin diphosphate <-> (S)-2-Aceto-2-hydroxybutanoate + Thiamine diphosphate in the cytosol. (S)-2-Aceto-2-hydroxybutanoate pyruvate-lyase (carboxylating) (EC 2.2.1.6), encoded by 1116141.3.238_6.peg or 1116141.3.239_7.peg or 1116141.3.4275_7.peg or 1116141.3.4276_6.peg or 1116141.3.552_6.peg or 1116141.3.553_7.peg.
- (S)-2-Aceto-2-hydroxybutanoate <-> (R)-3-Hydroxy-3-methyl-2-oxopentanoate in the cytosol. (S)-2-Aceto-2-hydroxybutanoate isomerase (EC 1.1.1.86, 5.4.99.3), encoded by ECP02989421_RS02805.
- (R)-2,3-Dihydroxy-3-methylpentanoate + NADP+ <-> (R)-3-Hydroxy-3-methyl-2-oxopentanoate + H+ + NADPH in the cytosol. (R)-2,3-Dihydroxy-3-methylpentanoate:NADP+ oxidoreductase (EC 1.1.1.86), encoded by ECP02989421_RS02805.
- (S)-2-Aceto-2-hydroxybutanoate + H+ + NADPH <-> (R)-2,3-Dihydroxy-3-methylpentanoate + NADP+ in the cytosol. ketol-acid reductoisomerase (2-Acetolactate) (EC 1.1.1.86), encoded by 1116141.3.558.peg.
- (R)-2,3-Dihydroxy-3-methylpentanoate -> 3-methyl-2-oxopentanoate + H2O in the cytosol. Dihydroxy-acid dehydratase (2,3-dihydroxy-3-methylpentanoate) (EC 4.2.1.9), encoded by 1116141.3.555.peg.
- H+ + Pyruvate + Thiamine diphosphate -> CO2 + Hydroxy ethyl Thiamin diphosphate in the cytosol. pyruvatethiamin diphosphate acetaldehydetransferase (EC 2.2.1.6), encoded by ((ECP02989421_RS02780 or ECP02989421_RS21355 or ECP02989421_RS01165) and (ECP02989421_RS02775 or ECP02989421_RS21360 or ECP02989421_RS01160)) or ECP02989421_RS01360.
- (S)-2-Acetolactate + Thiamine diphosphate <-> Hydroxy ethyl Thiamin diphosphate + Pyruvate in the cytosol. 2-Acetolactate pyruvate-lyase (carboxylating) (EC 2.2.1.6), encoded by 1116141.3.238_6.peg or 1116141.3.239_7.peg or 1116141.3.4275_7.peg or 1116141.3.4276_6.peg or 1116141.3.552_6.peg or 1116141.3.553_7.peg.
- S-Acetyldihydrolipoamide + Thiamine diphosphate -> Hydroxy ethyl Thiamin diphosphate + lipoamide in the cytosol. Lipoamide synthase (EC 1.2.4.1), encoded by ECP02989421_RS01360.
- 3-Carboxy-2-hydroxy-4-methylpentanoate + NAD+ <-> 3-Carboxy-4-methyl-2-oxopentanoate + H+ + NADH in the cytosol. 3-isopropylmalate dehydrogenase (EC 1.1.1.85), encoded by 1116141.3.233.peg.
- 3-Carboxy-4-methyl-2-oxopentanoate + H+ -> 4-methyl-2-oxopentanoate + CO2 in the cytosol. 2-Oxo-4-methyl-3-carboxypentanoate decarboxylation (EC 1.1.1.85), no gene assigned.
- 3-Carboxy-2-hydroxy-4-methylpentanoate <-> 2-Isopropylmaleate + H2O in the cytosol. 3-isopropylmalate dehydratase (EC 4.2.1.33), encoded by 1116141.3.231_16.peg or 1116141.3.232_15.peg.
- 2-Isopropylmaleate + H2O <-> 3-Carboxy-3-hydroxy-4-methylpentanoate in the cytosol. 2-isopropylmalate hydratase (EC 4.2.1.33), encoded by 1116141.3.231_16.peg or 1116141.3.232_15.peg.
- (R)-2,3-Dihydroxy-3-methylbutanoate + NADP+ <-> (S)-2-Acetolactate + H+ + NADPH in the cytosol. ketol-acid reductoisomerase (2,3-dihydroxy-3-methylbutanoate) (EC 1.1.1.86), encoded by 1116141.3.558.peg.
- (S)-2-Acetolactate <-> 2-Oxo-3-hydroxyisovalerate in the cytosol. (S)-2-Acetolactate isomerase (EC 5.4.99.3, 1.1.1.86), encoded by 1116141.3.558.peg.
- (R)-2,3-Dihydroxy-3-methylbutanoate + NADP+ <-> 2-Oxo-3-hydroxyisovalerate + H+ + NADPH in the cytosol. ketol-acid reductoisomerase (2,3-dihydroxy-3-methylbutanoate) (EC 1.1.1.86), encoded by 1116141.3.558.peg.
- 2-methylacetoacetyl-CoA(4-) + CoA -> Acetyl-CoA + Propanoyl-CoA in the cytosol. 2-Methylacetyl-CoA thiolase (EC 2.3.1.16), encoded by ECP02989421_RS13495 or ECP02989421_RS22190 or ECP02989421_RS14115.
- H+ + (S)-methylmalonyl-CoA(5-) -> CO2 + Propanoyl-CoA in the cytosol. Methylmalonyl Coenzyme A Decarboxylase (EC 4.1.1.9), encoded by ECP02989421_RS16925.

Genes: ECP02989421_RS02805, 1116141.3.234.peg, 1116141.3.238_6.peg, 1116141.3.239_7.peg, 1116141.3.4275_7.peg, 1116141.3.4276_6.peg, 1116141.3.552_6.peg, 1116141.3.553_7.peg, ECP02989421_RS02780, ECP02989421_RS21355, ECP02989421_RS01165, ECP02989421_RS02775, ECP02989421_RS21360, ECP02989421_RS01160, ECP02989421_RS01360, ECP02989421_RS02050, 1116141.3.558.peg, 1116141.3.555.peg, ECP02989421_RS14110, ECP02989421_RS22195, 1116141.3.554_18.peg, 1116141.3.233.peg, 1116141.3.231_16.peg, 1116141.3.232_15.peg, ECP02989421_RS13495, ECP02989421_RS22190, ECP02989421_RS14115, ECP02989421_RS16925, 1116141.3.4162.peg